Transport in Escherichia coli K-12 (part 1 of 4)
Subsystem of Escherichia_coli_K12_SEED_model (yw595/SEED), a genome-scale metabolic model of Escherichia coli K-12. It holds 683 reactions and 221 genes.
The model file names no subsystems; reactions are grouped by the subsystem or pathway that their identifiers have in BiGG, VMH, KEGG or MetaCyc, so a group may be only a fragment of its pathway.

1. 1,2 diacylglycerol transport via flipping (periplasm to cytoplasm, n-C12:0)
   1,2-Diacyl-sn-glycerol didodecanoyl [perisplam] <=> 1,2-Diacyl-sn-glycerol didodecanoyl [cytosol]
   Genes: unknown gene

2. 1,2 diacylglycerol transport via flipping (periplasm to cytoplasm, n-C14:0)
   1,2-Diacyl-sn-glycerol ditetradecanoyl [perisplam] <=> 1,2-Diacyl-sn-glycerol ditetradecanoyl [cytosol]
   Genes: unknown gene

3. 1,2 diacylglycerol transport via flipping (periplasm to cytoplasm, n-C14:1)
   1,2-Diacyl-sn-glycerol ditetradec-7-enoyl [perisplam] <=> 1,2-Diacyl-sn-glycerol ditetradec-7-enoyl [cytosol]
   Genes: unknown gene

4. 1,2 diacylglycerol transport via flipping (periplasm to cytoplasm, n-C16:0)
   1,2-Diacyl-sn-glycerol dihexadecanoyl [perisplam] <=> 1,2-Diacyl-sn-glycerol dihexadecanoyl [cytosol]
   Genes: unknown gene

5. 1,2 diacylglycerol transport via flipping (periplasm to cytoplasm, n-C16:1)
   1,2-Diacyl-sn-glycerol dihexadec-9-enoyl [perisplam] <=> 1,2-Diacyl-sn-glycerol dihexadec-9-enoyl [cytosol]
   Genes: unknown gene

6. 1,2 diacylglycerol transport via flipping (periplasm to cytoplasm, n-C18:0)
   1,2-Diacyl-sn-glycerol dioctadecanoyl [perisplam] <=> 1,2-Diacyl-sn-glycerol dioctadecanoyl [cytosol]
   Genes: unknown gene

7. 1,2 diacylglycerol transport via flipping (periplasm to cytoplasm, n-C18:1)
   1,2-Diacyl-sn-glycerol dioctadec-11-enoyl [perisplam] <=> 1,2-Diacyl-sn-glycerol dioctadec-11-enoyl [cytosol]
   Genes: unknown gene

8. (R)-Propane-1,2-diol transport via diffusion (extracellular to periplasm)
   (R)-1,2-Propanediol [extracellular] <=> (R)-1,2-Propanediol [perisplam]
   Genes: b0241orb0929orb1377orb2215

9. (R)-Propane-1,2-diol facilitated transport (periplasm)
   (R)-1,2-Propanediol [perisplam] <=> (R)-1,2-Propanediol [cytosol]
   Genes: unknown gene

10. (S)-Propane-1,2-diol transport via diffusion (extracellular to periplasm)
   1,2-Propanediol [extracellular] <=> 1,2-Propanediol [perisplam]
   Genes: b0241orb0929orb1377orb2215

11. (S)-Propane-1,2-diol facilitated transport (periplasm)
   1,2-Propanediol [perisplam] <=> 1,2-Propanediol [cytosol]
   Genes: unknown gene

12. 1,4-alpha-D-glucan transport via diffusion (extracellular to periplasm) irreversible
   Amylose [extracellular] <=> Amylose [perisplam]
   Genes: lamB

13. 1,4-alpha-D-glucan transport via ABC system (periplasm)
   H2O [cytosol] + ATP [cytosol] + Amylose [perisplam] => ADP [cytosol] + Phosphate [cytosol] + H+ [cytosol] + Amylose [cytosol]
   Genes: b4034andb4033andb4032andb4035

14. 23cAMP transport via diffusion (extracellular to periplasm)
   2',3'-Cyclic AMP [extracellular] <=> 2',3'-Cyclic AMP [perisplam]
   Genes: b0241orb0929orb1377orb2215

15. 23cCMP transport via diffusion (extracellular to periplasm)
   2',3'-Cyclic CMP [extracellular] <=> 2',3'-Cyclic CMP [perisplam]
   Genes: b0241orb0929orb1377orb2215

16. 23cGMP transport via diffusion (extracellular to periplasm)
   2',3'-Cyclic GMP [extracellular] <=> 2',3'-Cyclic GMP [perisplam]
   Genes: b0241orb0929orb1377orb2215

17. 23cUMP transport via diffusion (extracellular to periplasm)
   2',3'-Cyclic UMP [extracellular] <=> 2',3'-Cyclic UMP [perisplam]
   Genes: b0241orb0929orb1377orb2215

18. 2,3-diaminopropionate transport via diffusion
   2,3-Diaminopropionate [extracellular] <=> 2,3-Diaminopropionate [perisplam]
   Genes: b0241orb0929orb1377orb2215

19. 2,3-diaminopropionate transport in via proton symport
   H+ [perisplam] + 2,3-Diaminopropionate [perisplam] <=> H+ [cytosol] + 2,3-Diaminopropionate [cytosol]
   Genes: unknown gene

20. meso-2,6-Diaminoheptanedioate transport via diffusion (extracellular to periplasm)
   meso-2,6-Diaminopimelate [extracellular] <=> meso-2,6-Diaminopimelate [perisplam]
   Genes: b0241orb0929orb1377orb2215

21. M-diaminopimelic acid ABC transport (periplasm), EC 7.4.2.-
   H2O [cytosol] + ATP [cytosol] + meso-2,6-Diaminopimelate [perisplam] => ADP [cytosol] + Phosphate [cytosol] + H+ [cytosol] + meso-2,6-Diaminopimelate [cytosol]
   Genes: unknown gene

22. 2-Acyl-sn-glycero-3-phosphatidate (n-C12:0) transporter via facilitated diffusion (periplasm)
   2-dodecanoyl-sn-glycerol 3-phosphate [perisplam] <=> 2-dodecanoyl-sn-glycerol 3-phosphate [cytosol]
   Genes: lplT

23. 2-Acyl-sn-glycero-3-phosphatidate (n-C14:0) transporter via facilitated diffusion (periplasm)
   2-tetradecanoyl-sn-glycerol 3-phosphate [perisplam] <=> 2-tetradecanoyl-sn-glycerol 3-phosphate [cytosol]
   Genes: lplT

24. 2-Acyl-sn-glycero-3-phosphatidate (n-C14:1) transporter via facilitated diffusion (periplasm)
   2-tetradec-7-enoyl-sn-glycerol 3-phosphate [perisplam] <=> 2-tetradec-7-enoyl-sn-glycerol 3-phosphate [cytosol]
   Genes: lplT

25. 2-Acyl-sn-glycero-3-phosphatidate (n-C16:0) transporter via facilitated diffusion (periplasm)
   2-hexadecanoyl-sn-glycerol 3-phosphate [perisplam] <=> 2-hexadecanoyl-sn-glycerol 3-phosphate [cytosol]
   Genes: lplT

26. 2-Acyl-sn-glycero-3-phosphatidate (n-C16:1) transporter via facilitated diffusion (periplasm)
   2-hexadec-9-enoyl-sn-glycerol 3-phosphate [perisplam] <=> 2-hexadec-9-enoyl-sn-glycerol 3-phosphate [cytosol]
   Genes: lplT

27. 2-Acyl-sn-glycero-3-phosphatidate (n-C18:0) transporter via facilitated diffusion (periplasm)
   2-octadecanoyl-sn-glycerol 3-phosphate [perisplam] <=> 2-octadecanoyl-sn-glycerol 3-phosphate [cytosol]
   Genes: lplT

28. 2-Acyl-sn-glycero-3-phosphatidate (n-C18:1) transporter via facilitated diffusion (periplasm)
   2-octadec-11-enoyl-sn-glycerol 3-phosphate [perisplam] <=> 2-octadec-11-enoyl-sn-glycerol 3-phosphate [cytosol]
   Genes: lplT

29. 2-Acyl-sn-glycero-3-phosphoethanolamine (n-C12:0) transporter via facilitated diffusion (periplasm)
   2-Acyl-sn-glycero-3-phosphoethanolamine dodecanoyl [perisplam] <=> 2-Acyl-sn-glycero-3-phosphoethanolamine dodecanoyl [cytosol]
   Genes: lplT

30. 2-Acyl-sn-glycero-3-phosphoethanolamine (n-C14:0) transporter via facilitated diffusion (periplasm)
   2-Acyl-sn-glycero-3-phosphoethanolamine tetradecanoyl [perisplam] <=> 2-Acyl-sn-glycero-3-phosphoethanolamine tetradecanoyl [cytosol]
   Genes: lplT

31. 2-Acyl-sn-glycero-3-phosphoethanolamine (n-C14:1) transporter via facilitated diffusion (periplasm)
   2-Acyl-sn-glycero-3-phosphoethanolamine tetradec-7-enoyl [perisplam] <=> 2-Acyl-sn-glycero-3-phosphoethanolamine tetradec-7-enoyl [cytosol]
   Genes: lplT

32. 2-Acyl-sn-glycero-3-phosphoethanolamine (n-C16:0) transporter via facilitated diffusion (periplasm)
   2-Acyl-sn-glycero-3-phosphoethanolamine (n-C16:0) [perisplam] <=> 2-Acyl-sn-glycero-3-phosphoethanolamine (n-C16:0) [cytosol]
   Genes: lplT

33. 2-Acyl-sn-glycero-3-phosphoethanolamine (n-C16:1) transporter via facilitated diffusion (periplasm)
   2-Acyl-sn-glycero-3-phosphoethanolamine hexadec-9-enoyl [perisplam] <=> 2-Acyl-sn-glycero-3-phosphoethanolamine hexadec-9-enoyl [cytosol]
   Genes: lplT

34. 2-Acyl-sn-glycero-3-phosphoethanolamine (n-C18:0) transporter via facilitated diffusion (periplasm)
   2-Acyl-sn-glycero-3-phosphoethanolamine (n-C18:0) [perisplam] <=> 2-Acyl-sn-glycero-3-phosphoethanolamine (n-C18:0) [cytosol]
   Genes: lplT

35. 2-Acyl-sn-glycero-3-phosphoethanolamine (n-C18:1) transporter via facilitated diffusion (periplasm)
   2-Acyl-sn-glycero-3-phosphoethanolamine octadec-11-enoyl [perisplam] <=> 2-Acyl-sn-glycero-3-phosphoethanolamine octadec-11-enoyl [cytosol]
   Genes: lplT

36. 2-Acyl-sn-glycero-3-phosphoglycerol (n-C12:0) transporter via facilitated diffusion (periplasm)
   2-Acyl-sn-glycero-3-phosphoglycerol dodecanoyl [perisplam] <=> 2-Acyl-sn-glycero-3-phosphoglycerol dodecanoyl [cytosol]
   Genes: lplT

37. 2-Acyl-sn-glycero-3-phosphoglycerol (n-C14:0) transporter via facilitated diffusion (periplasm)
   2-Acyl-sn-glycero-3-phosphoglycerol tetradecanoyl [perisplam] <=> 2-Acyl-sn-glycero-3-phosphoglycerol tetradecanoyl [cytosol]
   Genes: lplT

38. 2-Acyl-sn-glycero-3-phosphoglycerol (n-C14:1) transporter via facilitated diffusion (periplasm)
   2-Acyl-sn-glycero-3-phosphoglycerol tetradec-7-enoyl [perisplam] <=> 2-Acyl-sn-glycero-3-phosphoglycerol tetradec-7-enoyl [cytosol]
   Genes: lplT

39. 2-Acyl-sn-glycero-3-phosphoglycerol (n-C16:0) transporter via facilitated diffusion (periplasm)
   2-Acyl-sn-glycero-3-phosphoglycerol hexadecanoyl [perisplam] <=> 2-Acyl-sn-glycero-3-phosphoglycerol hexadecanoyl [cytosol]
   Genes: lplT

40. 2-Acyl-sn-glycero-3-phosphoglycerol (n-C16:1) transporter via facilitated diffusion (periplasm)
   2-Acyl-sn-glycero-3-phosphoglycerol hexadec-9-enoyl [perisplam] <=> 2-Acyl-sn-glycero-3-phosphoglycerol hexadec-9-enoyl [cytosol]
   Genes: lplT

41. 2-Acyl-sn-glycero-3-phosphoglycerol (n-C18:0) transporter via facilitated diffusion (periplasm)
   2-Acyl-sn-glycero-3-phosphoglycerol octadecanoyl [perisplam] <=> 2-Acyl-sn-glycero-3-phosphoglycerol octadecanoyl [cytosol]
   Genes: lplT

42. 2-Acyl-sn-glycero-3-phosphoglycerol (n-C18:1) transporter via facilitated diffusion (periplasm)
   2-Acyl-sn-glycero-3-phosphoglycerol octadec-11-enoyl [perisplam] <=> 2-Acyl-sn-glycero-3-phosphoglycerol octadec-11-enoyl [cytosol]
   Genes: lplT

43. dihydroxyphenylacetaldehyde transport via diffusion (extracellular to periplasm)
   Protocatechuatealdehyde [extracellular] <=> Protocatechuatealdehyde [perisplam]
   Genes: b0241orb0929orb1377orb2215

44. 3AMP transport via diffusion (extracellular to periplasm)
   3'-AMP [extracellular] <=> 3'-AMP [perisplam]
   Genes: b0241orb0929orb1377orb2215

45. 3CMP transport via diffusion (extracellular to periplasm)
   3'-CMP [extracellular] <=> 3'-CMP [perisplam]
   Genes: b0241orb0929orb1377orb2215

46. 3GMP transport via diffusion (extracellular to periplasm)
   Gp [extracellular] <=> Gp [perisplam]
   Genes: b0241orb1377orb2215orb0929

47. LalaDgluMdap (tripeptide) transport via diffusion (extracellular to periplasm)
   L-alanine-D-glutamate-meso-2,6-diaminoheptanedioate [extracellular] <=> L-alanine-D-glutamate-meso-2,6-diaminoheptanedioate [perisplam]
   Genes: b0241orb0929orb1377orb2215

48. tripeptide (LalaDgluMdap) transport via ABC system (periplasm)
   H2O [cytosol] + ATP [cytosol] + L-alanine-D-glutamate-meso-2,6-diaminoheptanedioate [perisplam] => ADP [cytosol] + Phosphate [cytosol] + H+ [cytosol] + L-alanine-D-glutamate-meso-2,6-diaminoheptanedioate [cytosol]
   Genes: b1329andb1244andb1245andb1246andb1247

49. 3UMP transport via diffusion (extracellular to periplasm)
   3'-UMP [extracellular] <=> 3'-UMP [perisplam]
   Genes: b0241orb0929orb1377orb2215

50. 4-hydroxyphenylacetaldehyde transport via diffusion (extracellular to periplasm)
   4-Hydroxyphenylacetaldehyde [extracellular] <=> 4-Hydroxyphenylacetaldehyde [perisplam]
   Genes: b0241orb0929orb1377orb2215

51. LalaDgluMdapDala (pentapeptide) transport via diffusion (extracellular to periplasm)
   L-alanine-D-glutamate-meso-2,6-diaminoheptanedioate-D-alanine [extracellular] <=> L-alanine-D-glutamate-meso-2,6-diaminoheptanedioate-D-alanine [perisplam]
   Genes: b0241orb0929orb1377orb2215

52. tetrapeptide (LalaDgluMdapDala) transport via ABC system (periplasm)
   H2O [cytosol] + ATP [cytosol] + L-alanine-D-glutamate-meso-2,6-diaminoheptanedioate-D-alanine [perisplam] => ADP [cytosol] + Phosphate [cytosol] + H+ [cytosol] + L-alanine-D-glutamate-meso-2,6-diaminoheptanedioate-D-alanine [cytosol]
   Genes: b1243andb1244andb1245andb1246andb1247

53. 5-Dehydro-D-gluconate transport via diffusion (extracellular to periplasm)
   5-Dehydrogluconate [extracellular] <=> 5-Dehydrogluconate [perisplam]
   Genes: b0241orb1377orb0929orb2215

54. 5-Dehydro-D-gluconate transport via proton symport, reversible (periplasm)
   H+ [perisplam] + 5-Dehydrogluconate [perisplam] <=> H+ [cytosol] + 5-Dehydrogluconate [cytosol]
   Genes: idnT

55. 4-aminobutyrate transport via diffusion (extracellular to periplasm)
   GABA [extracellular] <=> GABA [perisplam]
   Genes: b0241orb0929orb1377orb2215

56. 4-aminobutyrate transport in via proton symport (periplasm)
   H+ [perisplam] + GABA [perisplam] <=> H+ [cytosol] + GABA [cytosol]
   Genes: gabP

57. 4-aminobutyrate/glutamate antiport (periplasm)
   L-Glutamate [perisplam] + GABA [cytosol] <=> L-Glutamate [cytosol] + GABA [perisplam]
   Genes: gadC

58. L-glutamate transport via proton symport, reversible (periplasm)
   L-Glutamate [perisplam] + H+ [perisplam] <=> L-Glutamate [cytosol] + H+ [cytosol]
   Genes: gltP

59. Na+/glutamate symport (periplasm)
   L-Glutamate [perisplam] + Na+_Na [perisplam] <=> L-Glutamate [cytosol] + Na+_Na [cytosol]
   Genes: gltS

60. Na+/Acetate symport (periplasm)
   Acetate [perisplam] + Na+_Na [perisplam] <=> Acetate [cytosol] + Na+_Na [cytosol]
   Genes: actP

61. acetate reversible transport via proton symport (periplasm), EC 2.A.1.13.-
   Acetate [perisplam] + H+ [perisplam] <=> Acetate [cytosol] + H+ [cytosol]
   Genes: unknown gene

62. L-alanine transport in via sodium symport (periplasm)
   L-Alanine [perisplam] + Na+_Na [perisplam] <=> L-Alanine [cytosol] + Na+_Na [cytosol]
   Genes: yaaJ

63. L-alanine transport in via proton symport (periplasm)
   L-Alanine [perisplam] + H+ [perisplam] <=> L-Alanine [cytosol] + H+ [cytosol]
   Genes: cycA

64. calcium / sodium antiporter (1:1)
   Ca2+ [cytosol] + Na+_Na [perisplam] <=> Ca2+ [perisplam] + Na+_Na [cytosol]
   Genes: yrbG

65. calcium (Ca+2) transport out via proton antiport (periplasm), EC 2.A.19.-.-
   Ca2+ [cytosol] + H+ [perisplam] <=> Ca2+ [perisplam] + H+ [cytosol]
   Genes: chaA

66. calcium (Ca+2) transport via diffusion (extracellular to periplasm)
   Ca2+ [extracellular] <=> Ca2+ [perisplam]
   Genes: b0241orb0929orb1377orb2215

67. glycolate transport via sodium symport (periplasm)
   Glycolate [perisplam] + Na+_Na [perisplam] <=> Glycolate [cytosol] + Na+_Na [cytosol]
   Genes: actP

68. glycolate transport via proton symport, reversible (periplasm)
   H+ [perisplam] + Glycolate [perisplam] <=> H+ [cytosol] + Glycolate [cytosol]
   Genes: b3603orb2975

69. glycine transport in via sodium symport (periplasm)
   Glycine [perisplam] + Na+_Na [perisplam] <=> Glycine [cytosol] + Na+_Na [cytosol]
   Genes: yaaJ

70. glycine transport in via proton symport (periplasm), EC 2.A.3.1.-
   Glycine [perisplam] + H+ [perisplam] <=> Glycine [cytosol] + H+ [cytosol]
   Genes: b1801orb4208

71. Na+/myo-inositol symporter (periplasm)
   L-Inositol [perisplam] + Na+_Na [perisplam] <=> L-Inositol [cytosol] + Na+_Na [cytosol]
   Genes: yidK

72. sodium proton antiporter (H:NA is 2) (periplasm)
   2 H+ [perisplam] + Na+_Na [cytosol] <=> 2 H+ [cytosol] + Na+_Na [perisplam]
   Genes: nhaA

73. sodium transport out via proton antiport (cytoplasm to periplasm)
   H+ [perisplam] + Na+_Na [cytosol] <=> H+ [cytosol] + Na+_Na [perisplam]
   Genes: b0842orb1216

74. sodium transport via diffusion (extracellular to periplasm)
   Na+_Na [extracellular] <=> Na+_Na [perisplam]
   Genes: b0241orb0929orb1377orb2215

75. Pantothenate sodium symporter (periplasm)
   PAN [perisplam] + Na+_Na [perisplam] <=> PAN [cytosol] + Na+_Na [cytosol]
   Genes: panF

76. Na+/Propionate symporter (periplasm)
   Propionate [perisplam] + Na+_Na [perisplam] <=> Propionate [cytosol] + Na+_Na [cytosol]
   Genes: putP

77. Na+/Proline-L symporter (periplasm)
   L-Proline [perisplam] + Na+_Na [perisplam] <=> L-Proline [cytosol] + Na+_Na [cytosol]
   Genes: putP

78. L-proline reversible transport via proton symport (periplasm)
   H+ [perisplam] + L-Proline [perisplam] <=> H+ [cytosol] + L-Proline [cytosol]
   Genes: proP

79. L-serine via sodium symport (periplasm)
   L-Serine [perisplam] + Na+_Na [perisplam] <=> L-Serine [cytosol] + Na+_Na [cytosol]
   Genes: sstT

80. L-serine reversible transport via proton symport (periplasm), EC 2.A.42.-.-
   L-Serine [perisplam] + H+ [perisplam] <=> L-Serine [cytosol] + H+ [cytosol]
   Genes: b2796orb3116

81. L-threonine  via sodium symport (periplasm)
   L-Threonine [perisplam] + Na+_Na [perisplam] <=> L-Threonine [cytosol] + Na+_Na [cytosol]
   Genes: sstT

82. L-threonine efflux transport via proton antiport (periplasm)
   H+ [perisplam] + L-Threonine [cytosol] <=> H+ [cytosol] + L-Threonine [perisplam]
   Genes: b0813orb3823

83. L-threonine transport via ABC system (periplasm), EC 3.6.3.21
   H2O [cytosol] + ATP [cytosol] + L-Threonine [perisplam] => ADP [cytosol] + Phosphate [cytosol] + H+ [cytosol] + L-Threonine [cytosol]
   Genes: b3454andb3455andb3457andb3460andb3456

84. L-threonine reversible transport via proton symport (periplasm)
   H+ [perisplam] + L-Threonine [perisplam] <=> H+ [cytosol] + L-Threonine [cytosol]
   Genes: tdcC

85. L-threonine transport via diffusion (extracellular to periplasm)
   L-Threonine [extracellular] <=> L-Threonine [perisplam]
   Genes: b0241orb0929orb1377orb2215

86. acetoacetate transport via diffusion (extracellular to periplasm)
   Acetoacetate [extracellular] <=> Acetoacetate [perisplam]
   Genes: b0241orb0929orb1377orb2215

87. acetoacetate transport via proton symport  (periplasm)
   H+ [perisplam] + Acetoacetate [perisplam] <=> H+ [cytosol] + Acetoacetate [cytosol]
   Genes: atoE

88. acetaldehyde transport via diffusion (extracellular to periplasm)
   Acetaldehyde [extracellular] <=> Acetaldehyde [perisplam]
   Genes: b0241orb0929orb1377orb2215

89. acetaldehyde reversible transport (periplasm)
   Acetaldehyde [perisplam] <=> Acetaldehyde [cytosol]
   Genes: none (spontaneous)

90. N-acetyl-D-galactosamine 1-phosphate transport via diffusion (extracellular to periplasm)
   N-Acetyl-D-galactosamine 1-phosphate [extracellular] <=> N-Acetyl-D-galactosamine 1-phosphate [perisplam]
   Genes: b0241orb0929orb1377orb2215

91. N-acetyl-D-galactosamine transport via diffusion (extracellular to periplasm)
   N-Acetyl-D-chondrosamine [extracellular] <=> N-Acetyl-D-chondrosamine [perisplam]
   Genes: b0241orb0929orb1377orb2215

92. N-acetyl-D-glucosamine 1-phosphate transport via diffusion (extracellular to periplasm)
   N-Acetyl-D-glucosamine1-phosphate [extracellular] <=> N-Acetyl-D-glucosamine1-phosphate [perisplam]
   Genes: b0241orb0929orb1377orb2215

93. N-Acetyl-D-glucosamine transport via diffusion (extracellular to periplasm)
   N-Acetyl-D-glucosamine [extracellular] <=> N-Acetyl-D-glucosamine [perisplam]
   Genes: b0241orb0929orb1377orb2215

94. N-Acetyl-D-glucosamine transport via PEP:Pyr PTS  (periplasm)
   Phosphoenolpyruvate [cytosol] + N-Acetyl-D-glucosamine [perisplam] <=> Pyruvate [cytosol] + N-Acetyl-D-glucosamine 6-phosphate [cytosol]
   Genes: (b2417andb1101andb2415andb2416)or(b0679andb2415andb2416)

95. N-acetyl-D-mannosamine transport via PTS  (periplasm)
   Phosphoenolpyruvate [cytosol] + N-Acetyl-D-mannosamine [perisplam] <=> Pyruvate [cytosol] + N-Acetylmannosamine 6-phosphate [cytosol]
   Genes: b1817andb1818andb1819andb2415andb2416

96. N-acetylmuramate transport via PEP:Pyr PTS (periplasm)
   Phosphoenolpyruvate [cytosol] + N-Acetylmuramate [perisplam] <=> Pyruvate [cytosol] + MurNAc 6-phosphate [cytosol]
   Genes: b2417andb2429andb2415andb2416

97. Fructose transport via PEP:Pyr PTS (f6p generating) (periplasm)
   Phosphoenolpyruvate [cytosol] + D-Fructose [perisplam] <=> Pyruvate [cytosol] + D-fructose-6-phosphate [cytosol]
   Genes: b1817andb1818andb1819andb2415andb2416

98. D-fructose transport via PEP:Pyr PTS (periplasm)
   Phosphoenolpyruvate [cytosol] + D-Fructose [perisplam] <=> Pyruvate [cytosol] + D-fructose-1-phosphate [cytosol]
   Genes: b2167andb2169andb2415andb2416

99. Galactitol transport via PEP:Pyr PTS (periplasm)
   Phosphoenolpyruvate [cytosol] + Dulcose [perisplam] <=> Pyruvate [cytosol] + Galactitol 1-phosphate [cytosol]
   Genes: b2094andb2093andb2092andb2415andb2416

100. D-glucosamine transport via PEP:Pyr PTS (periplasm)
   Phosphoenolpyruvate [cytosol] + GLUM [perisplam] <=> Pyruvate [cytosol] + D-Glucosamine phosphate [cytosol]
   Genes: b1817andb1818andb1819andb2415andb2416

101. D-glucose transport via PEP:Pyr PTS (periplasm)
   D-Glucose [perisplam] + Phosphoenolpyruvate [cytosol] <=> Pyruvate [cytosol] + D-glucose-6-phosphate [cytosol]
   Genes: (b2417andb1101andb2415andb2416)or(b1817andb1818andb1819andb2415andb2416)or(b2417andb1621andb2415andb2416)

102. maltose transport via PEP:Pyr PTS (periplasm)
   Phosphoenolpyruvate [cytosol] + Maltose [perisplam] <=> Pyruvate [cytosol] + maltose-6-phosphate [cytosol]
   Genes: b2417andb1621andb2415andb2416

103. 2-O-alpha-mannosyl-D-glycerate transport via PEP:Pyr PTS (periplasm)
   Phosphoenolpyruvate [cytosol] + alpha-Mannosylglycerate [perisplam] <=> Pyruvate [cytosol] + 2(alpha-D-Mannosyl-6-phosphate)-D-glycerate [cytosol]
   Genes: b0731andb2415andb2416

104. D-mannose transport via PEP:Pyr PTS (periplasm)
   Phosphoenolpyruvate [cytosol] + D-Mannose [perisplam] <=> Pyruvate [cytosol] + D-mannose-6-phosphate [cytosol]
   Genes: b1817andb1818andb1819andb2415andb2416

105. mannitol transport via PEP:Pyr PTS (periplasm)
   Phosphoenolpyruvate [cytosol] + D-Mannitol [perisplam] <=> Pyruvate [cytosol] + D-mannitol-1-phosphate [cytosol]
   Genes: b3599andb2415andb2416

106. pyruvate reversible transport via proton symport (periplasm)
   Pyruvate [perisplam] + H+ [perisplam] <=> Pyruvate [cytosol] + H+ [cytosol]
   Genes: unknown gene

107. D-sorbitol transport via PEP:Pyr PTS (periplasm)
   Phosphoenolpyruvate [cytosol] + Sorbitol [perisplam] <=> Pyruvate [cytosol] + Sorbitol 6-phosphate [cytosol]
   Genes: b2415andb2416andb2702andb2704andb2703

108. sucrose transport via PEP:Pyr  (periplasm)
   Phosphoenolpyruvate [cytosol] + Sucrose [perisplam] <=> Pyruvate [cytosol] + 6-Phosphosucrose [cytosol]
   Genes: b2417andb2429andb2415andb2416

109. trehalose transport via PEP:Pyr PTS (periplasm)
   Phosphoenolpyruvate [cytosol] + TRHL [perisplam] <=> Pyruvate [cytosol] + Trehalose 6-phosphate [cytosol]
   Genes: b2417andb2415andb2416andb4240

110. Mannose-6-phosphate transport via phosphate antiport (periplasm)
   D-mannose-6-phosphate [perisplam] <=> D-mannose-6-phosphate [cytosol]
   Genes: uhpT

111. Glucose-6-phosphate transport via phosphate antiport (periplasm)
   D-glucose-6-phosphate [perisplam] <=> D-glucose-6-phosphate [cytosol]
   Genes: uhpT

112. D-Glucosamine 6-phosphate transport via phosphate antiport (periplasm)
   D-Glucosamine phosphate [perisplam] <=> D-Glucosamine phosphate [cytosol]
   Genes: uhpT

113. Fructose-6-phosphate transport via phosphate antiport (periplasm)
   D-fructose-6-phosphate [perisplam] <=> D-fructose-6-phosphate [cytosol]
   Genes: uhpT

114. N-acetyl-D-mannosamine transport via diffusion (extracellular to periplasm)
   N-Acetyl-D-mannosamine [extracellular] <=> N-Acetyl-D-mannosamine [perisplam]
   Genes: b0241orb0929orb1377orb2215

115. N-acetylmuramate transport via diffusion (extracellular to periplasm)
   N-Acetylmuramate [extracellular] <=> N-Acetylmuramate [perisplam]
   Genes: b0241orb0929orb1377orb2215

116. N-acetylneuraminate transport via diffusion (extracellular to periplasm)
   Neu5Ac [extracellular] <=> Neu5Ac [perisplam]
   Genes: b4311orb0929orb2215

117. N-acetylneuraminate proton symport (periplasm)
   H+ [perisplam] + Neu5Ac [perisplam] <=> H+ [cytosol] + Neu5Ac [cytosol]
   Genes: nanT

118. arabinose modified core oligosaccharide lipid A transport via vector (periplasm to extracellular)
   4-Amino-4-deoxy-L-arabinose modified core oligosaccharide lipid A [perisplam] <=> 4-Amino-4-deoxy-L-arabinose modified core oligosaccharide lipid A [extracellular]
   Genes: unknown gene

119. O-Acetyl-L-serine transport via diffusion (extracellular to periplasm)
   O-Acetyl-L-serine [extracellular] <=> O-Acetyl-L-serine [perisplam]
   Genes: b0241orb0929orb1377orb2215

120. O-Acetyl-L-serine export via facilitated transport
   O-Acetyl-L-serine [cytosol] <=> O-Acetyl-L-serine [perisplam]
   Genes: b2578orb1533

121. Acetate transport via diffusion (extracellular to periplasm)
   Acetate [extracellular] <=> Acetate [perisplam]
   Genes: b0241orb0929orb1377orb2215

122. adenine transport via diffusion (extracellular to periplasm)
   Adenine [extracellular] <=> Adenine [perisplam]
   Genes: b0241orb0929orb1377orb2215

123. adenine transport via proton symport (reversible) (periplasm)
   H+ [perisplam] + Adenine [perisplam] <=> H+ [cytosol] + Adenine [cytosol]
   Genes: xanP

124. adenosine transport via diffusion (extracellular to periplasm)
   Adenosine [extracellular] <=> Adenosine [perisplam]
   Genes: tsx

125. adenosine transport in via proton symport (periplasm)
   H+ [perisplam] + Adenosine [perisplam] <=> H+ [cytosol] + Adenosine [cytosol]
   Genes: ((b2964orb2393)) or (xapB)

126. Adenosylcobalimin transport via ton system (extermal)
   H+ [perisplam] + Calomide [extracellular] <=> H+ [cytosol] + Calomide [perisplam]
   Genes: b3966and(b1252andb3005andb3006)

127. Adenosylcobalamin transport via ABC system (periplasm), EC 3.6.3.33
   H2O [cytosol] + ATP [cytosol] + Calomide [perisplam] => ADP [cytosol] + Phosphate [cytosol] + H+ [cytosol] + Calomide [cytosol]
   Genes: b1711andb1709andb0158

128. GlcNAc-anhMurNAc tripeptide transport in via proton symport (periplasm)
   H+ [perisplam] + N-Acetyl-D-glucosamine(anhydrous)N-Acetylmuramyl-tripeptide [perisplam] <=> H+ [cytosol] + N-Acetyl-D-glucosamine(anhydrous)N-Acetylmuramyl-tripeptide [cytosol]
   Genes: ampG

129. GlcNAc-anhMurNAc tetrapeptide transport in via proton symport (periplasm)
   H+ [perisplam] + N-Acetyl-D-glucosamine(anhydrous)N-Acetylmuramyl-tetrapeptide [perisplam] <=> H+ [cytosol] + N-Acetyl-D-glucosamine(anhydrous)N-Acetylmuramyl-tetrapeptide [cytosol]
   Genes: ampG

130. agmatine transport via diffusion (extracellular to periplasm)
   Agmatine [extracellular] <=> Agmatine [perisplam]
   Genes: b0241orb0929orb1377orb2215

131. Arginine/agmatine antiport (periplasm)
   L-Arginine [perisplam] + Agmatine [cytosol] <=> L-Arginine [cytosol] + Agmatine [perisplam]
   Genes: adiC

132. arginine/ornithine antiporter (periplasm)
   L-Arginine [perisplam] + Ornithine [cytosol] <=> L-Arginine [cytosol] + Ornithine [perisplam]
   Genes: ydgI

133. L-arginine transport out via proton antiport (cytoplasm to periplasm)
   L-Arginine [cytosol] + H+ [perisplam] <=> L-Arginine [perisplam] + H+ [cytosol]
   Genes: argO

134. L-arginine transport via ABC system (periplasm), EC 3.6.3.21, 3.A.1.3.-
   H2O [cytosol] + ATP [cytosol] + L-Arginine [perisplam] => ADP [cytosol] + Phosphate [cytosol] + L-Arginine [cytosol] + H+ [cytosol]
   Genes: (b2310andb2307andb2306andb2308)or(b0863andb0860andb0861andb0864andb0862)

135. L-arginine transport via diffusion (extracellular to periplasm)
   L-Arginine [extracellular] <=> L-Arginine [perisplam]
   Genes: b0241orb0929orb1377orb2215

136. ornithine transport via ABC system (periplasm), EC 3.6.3.21
   H2O [cytosol] + ATP [cytosol] + Ornithine [perisplam] => ADP [cytosol] + Phosphate [cytosol] + Ornithine [cytosol] + H+ [cytosol]
   Genes: b2310andb2307andb2306andb2308

137. putrescine/ornithine antiporter (periplasm)
   Ornithine [cytosol] + Putrescine [perisplam] <=> Ornithine [perisplam] + Putrescine [cytosol]
   Genes: potE

138. ornithine transport via diffusion (extracellular to periplasm)
   Ornithine [extracellular] <=> Ornithine [perisplam]
   Genes: b0241orb0929orb1377orb2215

139. silver transport out via proton antiport
   H+ [extracellular] + Ag [cytosol] <=> H+ [cytosol] + Ag [extracellular]
   Genes: b0572andb0573andb0574andb0575

140. alpha-ketoglutarate transport via diffusion (extracellular to periplasm)
   2-Oxoglutarate [extracellular] <=> 2-Oxoglutarate [perisplam]
   Genes: b0241orb0929orb1377orb2215

141. 2-oxoglutarate reversible transport via symport (periplasm), EC 2.A.1.6.-
   2-Oxoglutarate [perisplam] + H+ [perisplam] <=> 2-Oxoglutarate [cytosol] + H+ [cytosol]
   Genes: kgtP

142. L-alanine transport via ABC system (periplasm), EC 3.6.3.22
   H2O [cytosol] + ATP [cytosol] + L-Alanine [perisplam] => ADP [cytosol] + Phosphate [cytosol] + L-Alanine [cytosol] + H+ [cytosol]
   Genes: b3454andb3455andb3457andb3460andb3456

143. D-alanyl-D-alanine (DalaDala) transport via diffusion (extracellular to periplasm)
   Ala-Ala [extracellular] <=> Ala-Ala [perisplam]
   Genes: b0241orb0929orb1377orb2215

144. D-alanyl-D-alanine (DalaDala) transport via ABC system (periplasm), EC 3.6.3.23
   H2O [cytosol] + ATP [cytosol] + Ala-Ala [perisplam] => ADP [cytosol] + Phosphate [cytosol] + H+ [cytosol] + Ala-Ala [cytosol]
   Genes: (b3544andb3543andb3542andb3541andb3540)or(b1487andb1486andb1485andb1484andb1483)

145. Allose transport via diffusion (extracellular to periplasm)
   D-Allose [extracellular] <=> D-Allose [perisplam]
   Genes: b0241orb0929orb1377orb2215

146. D-allose transport via ABC system (periplasm), EC 3.6.3.17, 7.5.2.i
   H2O [cytosol] + ATP [cytosol] + D-Allose [perisplam] => ADP [cytosol] + Phosphate [cytosol] + H+ [cytosol] + D-Allose [cytosol]
   Genes: b4087andb4088andb4086

147. allantoin transport via diffusion (extracellular to periplasm)
   Allantoin [extracellular] <=> Allantoin [perisplam]
   Genes: b0241orb0929orb1377orb2215

148. allantoin transport in via proton symport (periplasm)
   H+ [perisplam] + Allantoin [perisplam] <=> H+ [cytosol] + Allantoin [cytosol]
   Genes: allW

149. AMP transport via diffusion (extracellular to periplasm)
   AMP [extracellular] <=> AMP [perisplam]
   Genes: b0929orb1377orb2215orb0241

150. GlcNAc-anhMurNAc transport via diffusion (extracellular to periplasm)
   N-Acetyl-D-glucosamine(anhydrous)N-Acetylmuramic acid [extracellular] <=> N-Acetyl-D-glucosamine(anhydrous)N-Acetylmuramic acid [perisplam]
   Genes: b0241orb0929orb1377orb2215

151. GlcNAc-anhMurNAc transport in via proton symport (periplasm)
   H+ [perisplam] + N-Acetyl-D-glucosamine(anhydrous)N-Acetylmuramic acid [perisplam] <=> H+ [cytosol] + N-Acetyl-D-glucosamine(anhydrous)N-Acetylmuramic acid [cytosol]
   Genes: ampG

152. L-arabinose transport via diffusion (extracellular to periplasm)
   L-Arabinose [extracellular] <=> L-Arabinose [perisplam]
   Genes: b0241orb0929orb1377orb2215

153. L-arabinose transport via ABC system (periplasm)
   H2O [cytosol] + ATP [cytosol] + L-Arabinose [perisplam] => ADP [cytosol] + Phosphate [cytosol] + H+ [cytosol] + L-Arabinose [cytosol]
   Genes: b1901andb1900andb4460

154. L-arabinose transport via proton symport (periplasm)
   H+ [perisplam] + L-Arabinose [perisplam] <=> H+ [cytosol] + L-Arabinose [cytosol]
   Genes: araE

155. L-arabinose transport via proton antiport (periplasm)
   H+ [perisplam] + L-Arabinose [cytosol] <=> H+ [cytosol] + L-Arabinose [perisplam]
   Genes: ydeA

156. aerobactin transport via ton system (extracellular)
   H+ [perisplam] + Aerobactin [extracellular] <=> H+ [cytosol] + Aerobactin [perisplam]
   Genes: unknown gene

157. aerobactin transport via ABC system (periplasm)
   H2O [cytosol] + ATP [cytosol] + Aerobactin [perisplam] => ADP [cytosol] + Phosphate [cytosol] + H+ [cytosol] + Aerobactin [cytosol]
   Genes: b0153andb0151andb0152

158. aerobactin secretion (to periplasm)
   H+ [perisplam] + aerobactin minus Fe3 [cytosol] => H+ [cytosol] + aerobactin minus Fe3 [perisplam]
   Genes: unknown gene

159. aerobactin secretion (to extracellular)
   H+ [perisplam] + aerobactin minus Fe3 [perisplam] <=> H+ [cytosol] + aerobactin minus Fe3 [extracellular]
   Genes: unknown gene

160. L-ascorbate transport via diffusion (extracellular to periplasm)
   L-Ascorbate [extracellular] <=> L-Ascorbate [perisplam]
   Genes: b0241orb0929orb1377orb2215

161. L-asparagine transport via diffusion (extracellular to periplasm)
   L-Asparagine [extracellular] <=> L-Asparagine [perisplam]
   Genes: b0241orb0929orb1377orb2215

162. L-asparagine transport via ABC system (periplasm), EC 3.6.3.21
   H2O [cytosol] + ATP [cytosol] + L-Asparagine [perisplam] => ADP [cytosol] + Phosphate [cytosol] + H+ [cytosol] + L-Asparagine [cytosol]
   Genes: unknown gene

163. L-asparagine reversible transport via proton symport (periplasm)
   H+ [perisplam] + L-Asparagine [perisplam] <=> H+ [cytosol] + L-Asparagine [cytosol]
   Genes: ansP

164. L-aspartate transport via ABC system (periplasm), EC 3.6.3.21
   H2O [cytosol] + ATP [cytosol] + L-Aspartate [perisplam] => ADP [cytosol] + Phosphate [cytosol] + L-Aspartate [cytosol] + H+ [cytosol]
   Genes: b0655andb0654andb0653andb0652

165. Aspartate transport via proton symport (2 H) (periplasm)
   L-Aspartate [perisplam] + 2 H+ [perisplam] <=> L-Aspartate [cytosol] + 2 H+ [cytosol]
   Genes: (dctA) or ((b4138orb4123)) or (gltP)

166. beta-alanine transport via diffusion (extracellular to periplasm)
   beta-Alanine [extracellular] <=> beta-Alanine [perisplam]
   Genes: b0241orb0929orb1377orb2215

167. beta-alanine transport in via proton symport (periplasm)
   H+ [perisplam] + beta-Alanine [perisplam] <=> H+ [cytosol] + beta-Alanine [cytosol]
   Genes: cycA